Fatty Acid Metabolism in an organism or community that the file does not name
Subsystem of agita_genomic (mishakula-group/Dechloromonas_agitata_GSM), a genome-scale metabolic model of an organism or community that the file does not name. It holds 7 reactions and 5 genes.
The model file names no subsystems; reactions are grouped by the subsystem or pathway that their identifiers have in BiGG, VMH, KEGG or MetaCyc, so a group may be only a fragment of its pathway.

1. malonyl-CoA carboxy-lyase (acetyl-CoA-forming) (agitata_MCD_agitata_c), EC 4.1.1.9
   H+0 [agitata_c] + Malonyl-CoA0 [agitata_c] + 0.01 agitata_MCD_agitata_c upper bound [fraction_reaction] => Acetyl-CoA0 [agitata_c] + CO20 [agitata_c]
   Genes: agitata_NZ_KI912532_1_2701574_2702806
   KEGG R00233; MetaNetX MNXR101412

2. butanoyl-CoA:acetyl-CoA C-butanoyltransferase (agitata_ACACT2_agitata_c), EC 2.3.1.16
   Acetyl-CoA0 [agitata_c] + Butyryl-CoA0 [agitata_c] + 0.01 agitata_ACACT2_agitata_c upper bound [fraction_reaction] <=> 3-Oxohexanoyl-CoA0 [agitata_c] + CoA0 [agitata_c] + 0.01 agitata_ACACT2_agitata_c lower bound [fraction_reaction]
   Genes: agitata_NZ_KI912532_1_2268105_2269373
   KEGG R01177; MetaNetX MNXR95196

3. Butanoyl-CoA:oxygen 2-oxidoreductase (agitata_ACOA40OR_agitata_c), EC 1.3.8.1
   Butyryl-CoA0 [agitata_c] + FAD0 [agitata_c] + H+0 [agitata_c] + 0.01 agitata_ACOA40OR_agitata_c upper bound [fraction_reaction] => Crotonyl-CoA0 [agitata_c] + FADH20 [agitata_c]
   Genes: agitata_NZ_KI912532_1_2281221_2282990 or agitata_NZ_KI912532_1_3351506_3349803 or agitata_NZ_KI912532_1_613753_612047
   KEGG R01175; MetaNetX MNXR95302

4. Octanoyl-CoA:oxygen 2-oxidoreductase (agitata_ACOA80OR_agitata_c), EC 1.3.8.8
   FAD0 [agitata_c] + H+0 [agitata_c] + Octanoyl-CoA0 [agitata_c] + 0.01 agitata_ACOA80OR_agitata_c upper bound [fraction_reaction] <=> FADH20 [agitata_c] + (2E)-Octenoyl-CoA0 [agitata_c] + 0.01 agitata_ACOA80OR_agitata_c lower bound [fraction_reaction]
   Genes: agitata_NZ_KI912532_1_2281221_2282990 or agitata_NZ_KI912532_1_3351506_3349803 or agitata_NZ_KI912532_1_613753_612047
   KEGG R03777; MetaNetX MNXR95304

5. Lauroyl-CoA:(acceptor) 2,3-oxidoreductase (agitata_ACOA120OR_agitata_c), EC 1.3.8.8
   Lauroyl-CoA0 [agitata_c] + FAD0 [agitata_c] + H+0 [agitata_c] + 0.01 agitata_ACOA120OR_agitata_c upper bound [fraction_reaction] <=> (2E)-Dodecenoyl-CoA0 [agitata_c] + FADH20 [agitata_c] + 0.01 agitata_ACOA120OR_agitata_c lower bound [fraction_reaction]
   Genes: agitata_NZ_KI912532_1_2281221_2282990 or agitata_NZ_KI912532_1_3351506_3349803 or agitata_NZ_KI912532_1_613753_612047
   KEGG R03857; MetaNetX MNXR95299

6. Tetradecanoyl-CoA:(acceptor) 2,3-oxidoreductase (agitata_ACOA140OR_agitata_c), EC 1.3.8.8
   FAD0 [agitata_c] + H+0 [agitata_c] + Myristoyl-CoA0 [agitata_c] + 0.01 agitata_ACOA140OR_agitata_c upper bound [fraction_reaction] <=> FADH20 [agitata_c] + (2E)-Tetradecenoyl-CoA0 [agitata_c] + 0.01 agitata_ACOA140OR_agitata_c lower bound [fraction_reaction]
   Genes: agitata_NZ_KI912532_1_2281221_2282990 or agitata_NZ_KI912532_1_3351506_3349803 or agitata_NZ_KI912532_1_613753_612047
   KEGG R03990; MetaNetX MNXR95300

7. Palmitoyl-CoA:oxygen 2-oxidoreductase (agitata_ACOA160OR_agitata_c), EC 1.3.8.8
   FAD0 [agitata_c] + H+0 [agitata_c] + Palmitoyl-CoA0 [agitata_c] + 0.01 agitata_ACOA160OR_agitata_c upper bound [fraction_reaction] => FADH20 [agitata_c] + (2E)-Hexadecenoyl-CoA0 [agitata_c]
   Genes: agitata_NZ_KI912532_1_2281221_2282990 or agitata_NZ_KI912532_1_3351506_3349803 or agitata_NZ_KI912532_1_613753_612047
   KEGG R01279; MetaNetX MNXR95301

Genes: agitata_NZ_KI912532_1_2701574_2702806, agitata_NZ_KI912532_1_2281221_2282990, agitata_NZ_KI912532_1_3351506_3349803, agitata_NZ_KI912532_1_613753_612047, agitata_NZ_KI912532_1_2268105_2269373